KBase model GCF_000015445.1: Glycine, serine and threonine metabolism
Organism: Bartonella bacilliformis KC583
14 reactions and 9 genes.
The model file names no subsystems; reactions are grouped by the subsystem or pathway that their identifiers have in BiGG, VMH, KEGG or MetaCyc, so a group may be only a fragment of its pathway.

1. ATP:L-aspartate 4-phosphotransferase, EC 2.7.2.4
   ATP + L-Aspartate <=> ADP + 4-Phospho-L-aspartate  (cytosol)
   Genes: BARBAKC583_RS01775
   KEGG R00480

2. L-Aspartate-4-semialdehyde:NADP+ oxidoreductase (phosphorylating), EC 1.2.1.11
   NADPH + H+ + 4-Phospho-L-aspartate => NADP + Phosphate + L-Aspartate4-semialdehyde  (cytosol)
   Genes: BARBAKC583_RS05340
   KEGG R02291

3. L-Homoserine:NAD+ oxidoreductase, EC 1.1.1.3
   NAD + L-Homoserine <=> NADH + H+ + L-Aspartate4-semialdehyde  (cytosol)
   Genes: BARBAKC583_RS05365
   KEGG R01773

4. L-Homoserine:NADP+ oxidoreductase, EC 1.1.1.3
   NADP + L-Homoserine <=> NADPH + H+ + L-Aspartate4-semialdehyde  (cytosol)
   Genes: BARBAKC583_RS05365
   KEGG R01775

5. glycine:oxygen oxidoreductase (deaminating), EC 1.4.3.19, 1.4.3.2, 1.4.3.3
   H2O + O2 + Glycine => NH3 + H2O2 + Glyoxalate  (cytosol)
   Genes: BARBAKC583_RS02145
   KEGG R00366

6. 3-Phosphoserine:2-oxoglutarate aminotransferase, EC 2.6.1.52
   2-Oxoglutarate + phosphoserine <=> L-Glutamate + 3-Phosphonooxypyruvate  (cytosol)
   Genes: BARBAKC583_RS01315
   KEGG R04173

7. O-phospho-L-serine phosphohydrolase, EC 3.1.3.3
   H2O + phosphoserine => Phosphate + L-Serine  (cytosol)
   KEGG R00582

8. 5,10-Methylenetetrahydrofolate:glycine hydroxymethyltransferase, EC 2.1.2.1
   H2O + Glycine + 5-10-Methylenetetrahydrofolate <=> L-Serine + Tetrahydrofolate  (cytosol)
   Genes: glyA
   KEGG R00945

9. L-serine hydro-lyase [adding 1-C-(indol-3-yl)glycerol 3-phosphate; L-tryptophan and glyceraldehyde-3-phosphate-forming], EC 4.2.1.20
   L-Serine + Indoleglycerol phosphate => H2O + L-Tryptophan + Glyceraldehyde3-phosphate  (cytosol)
   KEGG R02722

10. S-aminomethyldihydrolipoylprotein:(6S)-tetrahydrofolate aminomethyltransferase (ammonia-forming), EC 2.1.2.10
   Tetrahydrofolate + S-Aminomethyldihydrolipoylprotein => NH3 + 5-10-Methylenetetrahydrofolate + Dihydrolipolprotein  (cytosol)
   Genes: gcvT and gcvH
   KEGG R04125

11. dihydrolipoylprotein:NAD+ oxidoreductase, EC 1.8.1.4
   NAD + Dihydrolipolprotein <=> NADH + H+ + Lipoylprotein  (cytosol)
   Genes: (gcvH and gcvP) or gcvH
   KEGG R03815

12. glycine:lipoylprotein oxidoreductase (decarboxylating and acceptor-aminomethylating), EC 1.4.4.2
   Glycine + H+ + Lipoylprotein => CO2 + S-Aminomethyldihydrolipoylprotein  (cytosol)
   Genes: gcvP
   KEGG R03425

13. D-Glycerate:NADP+ 2-oxidoreductase, EC 1.1.1.79, 1.1.1.81
   NADP + Glycerate => NADPH + H+ + Hydroxypyruvate  (cytosol)
   KEGG R01392

14. 3-Phospho-D-glycerate:NAD+ 2-oxidoreductase, EC 1.1.1.95
   NAD + 3-Phosphoglycerate => NADH + H+ + 3-Phosphonooxypyruvate  (cytosol)
   KEGG R01513